AOryzifermentans (Anna-cell/mimeco): 3-methylbutanol biosynthesis (engineered)
Organism: an organism or community that the file does not name
25 reactions and 9 genes.

1. Ethanol:NAD+ oxidoreductase (rxn00543_c0), EC 1.1.1.1
   NAD + Ethanol ⇌ H+ + NADH + Acetaldehyde  (cytosol)
   Genes: WP_063353251.1 or WP_063354032.1 or WP_089179076.1

2. (2R,3S)-3-methylmalate:NAD+ oxidoreductase (rxn00735_c0), EC 1.1.1.85
   NAD + D-erythro-3-Methylmalate → CO2 + NADH + 2-Oxobutyrate  (cytosol)
   Genes: WP_006116499.1

3. Glycerol:NAD+ oxidoreductase (rxn00763_c0), EC 1.1.1.1
   NAD + Glycerol ⇌ H+ + NADH + D-Glyceraldehyde  (cytosol)
   Genes: WP_063353251.1 or WP_063354032.1 or WP_089178726.1 or WP_089179076.1

4. acetyl-CoA:3-methyl-2-oxobutanoate C-acetyltransferase (thioester-hydrolysing, carboxymethyl-forming) (rxn00902_c0), EC 2.3.3.13, 4.1.3.12
   H2O + Acetyl-CoA + 3-Methyl-2-oxobutanoate → H+ + CoA + 2-Isopropylmalate  (cytosol)
   Genes: WP_035353929.1

5. 2-Isopropylmalate hydro-lyase (rxn02789_c0), EC 4.2.1.33
   2-Isopropylmalate ⇌ H2O + 2-Isopropylmaleate  (cytosol)
   Genes: WP_063354281.1 and WP_089179259.1

6. 3-Isopropylmalate hydro-lyase (rxn02811_c0), EC 4.2.1.33
   3-Isopropylmalate ⇌ H2O + 2-Isopropylmaleate  (cytosol)
   Genes: WP_063354281.1 and WP_089179259.1

7. 3-isopropylmalate dehydratase (rxn12193_c0), EC 4.2.1.33
   2-Isopropylmalate ⇌ 3-Isopropylmalate  (cytosol)
   Genes: WP_063354281.1 and WP_089179259.1

8. 3-Isopropylmalate:NAD+ oxidoreductase (rxn03062_c0), EC 1.1.1.85
   NAD + 3-Isopropylmalate ⇌ H+ + NADH + 2-isopropyl-3-oxosuccinate  (cytosol)
   Genes: WP_006116499.1

9. 3-isopropylmalate dehydrogenase (rxn11245_c0), EC 1.1.1.85
   NAD + 3-Isopropylmalate → CO2 + NADH + 4MOP  (cytosol)
   Genes: WP_006116499.1

10. Retinol:NAD+ oxidoreductase (rxn01530_c0), EC 1.1.1.1
   NAD + Retinol ⇌ H+ + NADH + Retinal  (cytosol)
   Genes: WP_063353251.1 or WP_063354032.1 or WP_089179076.1

11. Propane-1,3-diol:NAD+ 1-oxidoreductase (rxn01710_c0), EC 1.1.1.1
   H+ + NADH + Propanal ⇌ NAD + Optal  (cytosol)
   Genes: WP_063353251.1 or WP_063354032.1 or WP_089179076.1

12. Phenylethylalcohol:NAD+ oxidoreductase (rxn01902_c0), EC 1.1.1.1
   NAD + 2-phenylethanol ⇌ H+ + NADH + alpha-Tolualdehyde  (cytosol)
   Genes: WP_063353251.1 or WP_063354032.1

13. (3S)-3-Methyl-2-oxopentanoate carboxy-lyase (rxn02748_c0), EC 4.1.1.72
   H+ + 3MOP → CO2 + 2-Methylbutanal  (cytosol)
   Genes: WP_006115789.1

14. 4-Hydroxyphenylethanol:NAD+ oxidoreductase (rxn02996_c0), EC 1.1.1.1
   NAD + Tyrosol ⇌ H+ + NADH + 4-Hydroxyphenylacetaldehyde  (cytosol)
   Genes: WP_063353251.1 or WP_063354032.1

15. rxn03282 (rxn03282_c0), EC 1.1.1.1
   NAD + 5beta-Cholestane-3alpha,7alpha,26-triol ⇌ H+ + NADH + 3alpha,7alpha-Dihydroxy-5beta-cholestan-26-al  (cytosol)
   Genes: WP_063353251.1 or WP_063354032.1 or WP_089179076.1

16. 3,4-Dihydroxyphenylethyleneglycol:NAD+ oxidoreductase (rxn03333_c0), EC 1.1.1.1
   NAD + 3,4-Dihydroxyphenylethyleneglycol ⇌ H+ + NADH + 3,4-Dihydroxymandelaldehyde  (cytosol)
   Genes: WP_063353251.1 or WP_063354032.1 or WP_089179076.1

17. 3-Methylbutanol:NAD(P) oxidoreductase (rxn03955_c0), EC 1.1.1.1
   NAD + Isoamyl alcohol ⇌ H+ + NADH + 3-Methylbutanal  (cytosol)
   Genes: WP_063353251.1 or WP_063354032.1 or WP_089179076.1

18. 1-hydroxymethylnaphthalene:NAD+ oxidoreductase (rxn04726_c0), EC 1.1.1.1
   NAD + 1-Naphthalenemethanol ⇌ H+ + NADH + 1-Naphthaldehyde  (cytosol)
   Genes: WP_063353251.1 or WP_063354032.1 or WP_089179076.1

19. (2-naphthyl)methanol:NAD+ oxidoreductase (rxn04736_c0), EC 1.1.1.1
   NAD + (2-Naphthyl)methanol ⇌ H+ + NADH + 2-Naphthaldehyde  (cytosol)
   Genes: WP_063353251.1 or WP_063354032.1 or WP_089179076.1

20. Trichloroethanol:NAD+ oxidoreductase (rxn04908_c0), EC 1.1.1.1
   H+ + NADH + Chloral hydrate → H2O + NAD + Trichloroethanol  (cytosol)
   Genes: WP_063353251.1 or WP_063354032.1 or WP_089179076.1

21. alcophosphamide:NAD+ oxidoreductase (rxn11809_c0), EC 1.1.1.1
   H+ + NADH + Aldophosphamide ⇌ NAD + Alcophosphamide  (cytosol)
   Genes: WP_063353251.1 or WP_063354032.1 or WP_089179076.1

22. 2-phenyl-1,3-propanediol monocarbamate:NAD+ oxidoreductase (rxn11834_c0), EC 1.1.1.1
   NAD + 2-Phenyl-1,3-propanediol monocarbamate ⇌ H+ + NADH + 3-Carbamoyl-2-phenylpropionaldehyde  (cytosol)
   Genes: WP_063353251.1 or WP_063354032.1 or WP_089179076.1

23. 4-hydroxy-5-phenyltetrahydro-1,3-oxazin-2-one:NAD+ oxidoreductase (rxn11838_c0), EC 1.1.1.1
   NAD + 4-Hydroxy-5-phenyltetrahydro-1,3-oxazin-2-one ⇌ H+ + NADH + 5-Phenyl-1,3-oxazinane-2,4-dione  (cytosol)
   Genes: WP_063353251.1 or WP_063354032.1 or WP_089179076.1

24. trans-3-Chloro-2-propene-1-ol:NAD+ oxidoreductase (rxn14054_c0), EC 1.1.1.1
   NAD + trans-3-Chloro-2-propene-1-ol ⇌ H+ + NADH + 3-Chloroallyl aldehyde  (cytosol)
   Genes: WP_063353251.1 or WP_063354032.1 or WP_089179076.1

25. cis-3-Chloro-2-propene-1-ol:NAD+ oxidoreductase (rxn14089_c0), EC 1.1.1.1
   NAD + cis-3-Chloro-2-propene-1-ol ⇌ H+ + NADH + cis-3-Chloroallyl aldehyde  (cytosol)
   Genes: WP_063353251.1 or WP_063354032.1 or WP_089179076.1